One subsystem of Path2Models BMID000000142140, a genome-scale metabolic model of Dactylococcopsis salina PCC 8305: 1 reaction and 1 gene.
The model assigns no subsystems; reactions are grouped by the KEGG pathway of their KEGG reaction, so a group may be only a fragment of its pathway. Arrows are two-way because the pipeline did not curate directions.

- H(+) + 2 H2O + acrylonitrile <-> H(+) + acrylate + NH4(+) in the intracellular. Acrylonitrile aminohydrolase (EC 3.5.5.1, 3.5.5.5, 3.5.5.7), encoded by Dacsa_2289. KEGG R05358.

Subsystem: Styrene degradation